Butanoate metabolism in Escherichia coli KTE224
Subsystem of AGORA2 Escherichia coli KTE224, a genome-scale metabolic model of Escherichia coli KTE224, version 2.01. It holds 11 reactions and 12 genes.

- 2-Oxoglutarate + H+ + NADH <=> 2-hydroxyglutarate + NAD+ in the cytosol. 2-hydroxyglutarate dehydrogenase (EC 1.1.99.2), encoded by WP_001350145.1.
- Acetoacetyl-CoA + Acetate <=> Acetoacetate + Acetyl-CoA in the cytosol. Acetyl-CoA:acetoacetyl-CoA transferase, reversible (EC 2.8.3.8), encoded by (A17M_RS08720 or A17M_RS11650) and (A17M_RS11650 or A17M_RS08715). MetaNetX MNXR340.
- (R)-3-hydroxybutyrate + NAD+ <=> Acetoacetate + H+ + NADH in the cytosol. (R)-3-Hydroxybutanoate:NAD+ oxidoreductase (EC 1.1.1.30), encoded by A17M_RS06315. MetaNetX MNXR943.
- Acetate + Butanoyl-CoA <=> Acetyl-CoA + Butyrate in the cytosol. Acetyl-CoA:butyrate-CoA transferase, reversible (EC 2.8.3.8), encoded by (A17M_RS08715 or A17M_RS11650) and (A17M_RS11650 or A17M_RS08720). MetaNetX MNXR980.
- FAD + glutaryl-CoA(5-) + H+ => crotonoyl-CoA(4-) + CO2 + FADH2 in the cytosol. glutaryl-CoA dehydrogenase (EC 1.3.8.6), no gene assigned. MetaNetX MNXR83034.
- crotonoyl-CoA(4-) + H+ + NADH <=> Butanoyl-CoA + NAD+ in the cytosol. acyl-CoA dehydrogenase (butanoyl-CoA) (EC 1.3.8.1), encoded by A17M_RS18915. MetaNetX MNXR410.
- D-Malate + NAD+ => CO2 + NADH + Pyruvate in the cytosol. malate decarboxylating oxidoreductase (decarboxylating) (EC 1.1.1.83), encoded by A17M_RS0125110 and A17M_RS0125110. MetaNetX MNXR3382.
- Acetoacetyl-CoA + H+ + NADPH => (S)-3-hydroxybutanoyl-CoA(4-) + NADP+ in the cytosol. acetoacetyl-CoA reductase reversible, encoded by WP_000982270.1 or WP_000982270.1.
- (S)-3-hydroxybutanoyl-CoA(4-) <=> (R)-3-hydroxybutanoyl-CoA(4-) in the cytosol. (S)-3-Hydroxybutanoyl-coa[c] 3-epimerase (EC 5.1.2.3), encoded by (A17M_RS00045 or A17M_RS08145) or (A17M_RS08145 or A17M_RS00045). MetaNetX MNXR6494.
- H2O + NAD+ + Succinic semialdehyde <=> 2 H+ + NADH + Succinate in the cytosol. succinate-semialdehyde dehydrogenase (NAD), reversible (EC 1.2.1.16, 1.2.1.24), encoded by A17M_RS12320. MetaNetX MNXR4909.
- H2O + NADP+ + Succinic semialdehyde <=> 2 H+ + NADPH + Succinate in the cytosol. succinate-semialdehyde dehydrogenase (NADP), reversible (EC 1.2.1.16), encoded by A17M_RS06700. MetaNetX MNXR4910.

Genes: WP_001350145.1, A17M_RS00045, A17M_RS08145, A17M_RS08720, A17M_RS11650, A17M_RS08715, A17M_RS18915, A17M_RS06315, A17M_RS0125110, WP_000982270.1, A17M_RS12320, A17M_RS06700